Organism: Hafnia alvei ATCC 51873
Category: Metabolite Pathway / Metabolic
Propagated by homology from SMP0000841

Description
Galactose can be synthesized through two pathways: melibiose degradation involving an alpha galactosidase and lactose degradation involving a beta galactosidase. Melibiose is first transported inside the cell through the melibiose:Li+/Na+/H+ symporter. Once inside the cell, melibiose is degraded through alpha galactosidase into an alpha-D-galactose and a beta-D-glucose. The beta-D-glucose is phosphorylated by a glucokinase to produce a beta-D-glucose-6-phosphate which can spontaneously be turned into a alpha D glucose 6 phosphate. This alpha D-glucose-6-phosphate is metabolized into a glucose -1-phosphate through a phosphoglucomutase-1. The glucose -1-phosphate is transformed into a uridine diphosphate glucose through UTP--glucose-1-phosphate uridylyltransferase. The product, uridine diphosphate glucose, can undergo a reversible reaction in which it can be turned into uridine diphosphategalactose through an UDP-glucose 4-epimerase. Galactose can also be produced by lactose degradation involving a lactose permease to uptake lactose from the environment and a beta-galactosidase to turn lactose into Beta-D-galactose. Beta-D-galactose can also be uptaken from the environment through a galactose proton symporter. Galactose is degraded through the following process: Beta-D-galactose is introduced into the cytoplasm through a galactose proton symporter, or it can be synthesized from an alpha lactose that is introduced into the cytoplasm through a lactose permease. Alpha lactose interacts with water through a beta-galactosidase resulting in a beta-D-glucose and beta-D-galactose. Beta-D-galactose is isomerized into D-galactose. D-Galactose undergoes phosphorylation through a galactokinase, hence producing galactose 1 phosphate. On the other side of the pathway, a gluose-1-phosphate (product of the interaction of alpha-D-glucose 6-phosphate with a phosphoglucomutase resulting in a alpha-D-glucose-1-phosphate, an isomer of Glucose 1-phosphate, or an isomer of Beta-D-glucose 1-phosphate) interacts with UTP and a hydrogen ion in order to produce a uridine diphosphate glucose. This is followed by the interaction of galactose-1-phosphate with an established amount of uridine diphosphate glucose through a galactose-1-phosphate uridylyltransferase, which in turn output a glucose-1-phosphate and a uridine diphosphate galactose. The glucose -1-phosphate is transformed into a uridine diphosphate glucose through UTP--glucose-1-phosphate uridylyltransferase. The product, uridine diphosphate glucose, can undergo a reversible reaction in which it can be turned into uridine diphosphategalactose through an UDP-glucose 4-epimerase, and so the cycle can keep going as long as more lactose or galactose is imported into the cell

Pathway: Galactose Metabolism (SMP0407044)